# Viral life cycle - HIV-1 - Bifidobacterium bifidum BGN4
KEGG pathway bbf03250
Organism: Bifidobacterium bifidum BGN4 (Prokaryotes > Bacteria > Actinomycetota > Bifidobacterium)
Derived from the reference map by orthology, which does not show that the pathway is active here.
Class: Genetic Information Processing > Information processing in viruses

## Genes
ppiA (BBB_1177): putative peptidyl-prolyl cis-trans isomerase A [K03767; EC 5.2.1.8]
